# Metabolic pathways - Vulcanisaeta distributa (part 3 of 4)
KEGG pathway vdi01100
Organism: Vulcanisaeta distributa (Prokaryotes > Archaea > Thermoproteota > Vulcanisaeta)
Genes are placed on KEGG's reference pathway by orthology. The organism may not use every step.

## Guanine ribonucleotide biosynthesis, IMP => GDP,GTP (module M00050, partly present)
(2) Xanthosine 5'-phosphate <=> GMP. ATP + Xanthosine 5'-phosphate + Ammonia <=> AMP + Diphosphate + GMP (R01230, EC 6.3.5.2). Catalysed by GMP synthase (glutamine-hydrolysing): Vdis_0615, Vdis_0616. Alternatively: ATP + Xanthosine 5'-phosphate + L-Glutamine + H2O <=> AMP + Diphosphate + GMP + L-Glutamate (R01231, EC 6.3.5.2). Catalysed by GMP synthase (glutamine-hydrolysing): Vdis_0615, Vdis_0616.
(3) GMP <=> GDP. Reaction R00332. No gene is listed for this step.
(4) GDP <=> GTP. ATP + GDP <=> ADP + GTP (R00330, EC 2.7.4.6). Catalysed by nucleoside-diphosphate kinase: Vdis_2035.

## Polyamine biosynthesis, arginine => agmatine => putrescine => spermidine (module M00133, partly present)
(1) L-Arginine <=> Agmatine. Reaction R00566. No gene is listed for this step.
(2) Agmatine <=> Putrescine. Agmatine + H2O <=> Putrescine + Urea (R01157, EC 3.5.3.11). Catalysed by agmatinase: Vdis_1933, Vdis_2480.
(3) New starting compound: S-Adenosyl-L-methionine <=> S-Adenosylmethioninamine. S-Adenosyl-L-methionine + H+ <=> S-Adenosylmethioninamine + CO2 (R00178, EC 4.1.1.50). Catalysed by S-adenosylmethionine decarboxylase: Vdis_1031, Vdis_1855.
(4) S-Adenosylmethioninamine + Putrescine <=> Spermidine. S-Adenosylmethioninamine + Putrescine <=> 5'-Methylthioadenosine + Spermidine (R01920, EC 2.5.1.16). Catalysed by spermidine synthase: Vdis_0498.

## Histidine degradation, histidine => N-formiminoglutamate => glutamate (module M00045, partly present)
(1) L-Histidine <=> Urocanate. L-Histidine <=> Urocanate + Ammonia (R01168, EC 4.3.1.3). Catalysed by histidine ammonia-lyase: Vdis_2488.
(2) Urocanate <=> 4-Imidazolone-5-propanoate. 4-Imidazolone-5-propanoate <=> Urocanate + H2O (R02914, EC 4.2.1.49). Catalysed by urocanate hydratase: Vdis_2475.
(3) 4-Imidazolone-5-propanoate <=> N-Formimino-L-glutamate. 4-Imidazolone-5-propanoate + H2O <=> N-Formimino-L-glutamate (R02288, EC 3.5.2.7). Catalysed by imidazolonepropionase: Vdis_2495.
(4) N-Formimino-L-glutamate <=> N-Formyl-L-glutamate. Reaction R02286. No gene is listed for this step.
(5) N-Formyl-L-glutamate <=> L-Glutamate. Reaction R00525. No gene is listed for this step.

## Pentose phosphate pathway, non-oxidative phase, fructose-6P => ribose-5P (module M00007, partly present)
(1) D-Fructose 6-phosphate + D-Glyceraldehyde 3-phosphate <=> D-Erythrose 4-phosphate + D-Xylulose 5-phosphate (R01067, EC 2.2.1.1). Catalysed by transketolase: Vdis_0220.
(2) D-Erythrose 4-phosphate + D-Fructose 6-phosphate <=> Sedoheptulose 7-phosphate + D-Glyceraldehyde 3-phosphate. Reaction R08575. No gene is listed for this step.
(3) Sedoheptulose 7-phosphate + D-Glyceraldehyde 3-phosphate <=> D-Ribose 5-phosphate + D-Xylulose 5-phosphate (R01641, EC 2.2.1.1). Catalysed by transketolase: Vdis_0220.
(4) D-Xylulose 5-phosphate <=> D-Ribulose 5-phosphate. Reaction R01529. No gene is listed for this step.
(5) D-Ribulose 5-phosphate <=> D-Ribose 5-phosphate. Reaction R01056 (Vdis_2487), as in step 3 of module M00580.

## Isoleucine biosynthesis, pyruvate => 2-oxobutanoate (module M00535, partly present)
(1) Pyruvate <=> (R)-2-Methylmalate. Reaction R07399. No gene is listed for this step.
(2) (R)-2-Methylmalate <=> 2-Methylmaleate. (R)-2-Methylmalate <=> 2-Methylmaleate + H2O (R03896, EC 4.2.1.35). Catalysed by 3-isopropylmalate/(R)-2-methylmalate dehydratase large subunit: Vdis_0696; 3-isopropylmalate/(R)-2-methylmalate dehydratase small subunit: Vdis_0699.
(3) 2-Methylmaleate <=> D-erythro-3-Methylmalate. 2-Methylmaleate + H2O <=> D-erythro-3-Methylmalate (R03898, EC 4.2.1.35). Catalysed by 3-isopropylmalate/(R)-2-methylmalate dehydratase large subunit: Vdis_0696; 3-isopropylmalate/(R)-2-methylmalate dehydratase small subunit: Vdis_0699.
(4) D-erythro-3-Methylmalate <=> 2-Oxobutanoate. 2-Oxobutanoate + CO2 + NADH + H+ <=> D-erythro-3-Methylmalate + NAD+ (R00994, EC 1.1.1.85). Catalysed by 3-isopropylmalate dehydrogenase: Vdis_0683.

## dTDP-L-Rha biosynthesis, Glc-1P => dTDP-L-Rha (module M00793, partly present)
(1) D-Glucose 1-phosphate <=> dTDP-glucose. dTTP + D-Glucose 1-phosphate <=> Diphosphate + dTDP-glucose (R02328, EC 2.7.7.24). Catalysed by glucose-1-phosphate thymidylyltransferase: Vdis_1534, Vdis_1826.
(2) dTDP-glucose <=> dTDP-4-oxo-6-deoxy-D-glucose. Reaction R06513. No gene is listed for this step.
(3) dTDP-4-oxo-6-deoxy-D-glucose <=> dTDP-4-dehydro-beta-L-rhamnose (R06514, EC 5.1.3.13). Catalysed by dTDP-4-dehydrorhamnose 3,5-epimerase: Vdis_0545.
(4) dTDP-4-dehydro-beta-L-rhamnose <=> dTDP-L-rhamnose. dTDP-L-rhamnose + NADP+ <=> dTDP-4-dehydro-beta-L-rhamnose + NADPH + H+ (R02777, EC 1.1.1.133). Catalysed by dTDP-4-dehydrorhamnose reductase: Vdis_1432.

## Menaquinone biosynthesis, modified futalosine pathway (module M00931, partly present)
(1) Chorismate <=> 3-[(1-Carboxyvinyl)oxy]benzoate. Reaction R10666. No gene is listed for this step.
(2) 3-[(1-Carboxyvinyl)oxy]benzoate <=> 6-Amino-6-deoxyfutalosine. S-Adenosyl-L-methionine + 3-[(1-Carboxyvinyl)oxy]benzoate + H2O <=> 6-Amino-6-deoxyfutalosine + L-Methionine + HCO3- (R10667, EC 2.5.1.120). Catalysed by aminodeoxyfutalosine synthase: Vdis_0278.
(3) 6-Amino-6-deoxyfutalosine <=> Dehypoxanthine futalosine. Reaction R10668. No gene is listed for this step.
(4) Dehypoxanthine futalosine <=> Cyclic dehypoxanthine futalosine. Dehypoxanthine futalosine + S-Adenosyl-L-methionine <=> Cyclic dehypoxanthine futalosine + 5'-Deoxyadenosine + L-Methionine (R08588, EC 1.21.98.1). Catalysed by cyclic dehypoxanthinyl futalosine synthase: Vdis_0277.
(5) Cyclic dehypoxanthine futalosine <=> 1,4-Dihydroxy-6-naphthoate. Cyclic dehypoxanthine futalosine <=> 1,4-Dihydroxy-6-naphthoate + Glycerone (R08589, EC 4.1.99.29). Catalysed by 5,8-dihydroxy-2-naphthoate synthase: Vdis_0280.

## GDP-D-Rha4N biosynthesis, Fru-6P => GDP-D-Rha4N (module M01006, partly present)
(1) D-Fructose 6-phosphate <=> D-Mannose 6-phosphate. D-Mannose 6-phosphate <=> D-Fructose 6-phosphate (R00772, EC 5.3.1.8). Catalysed by glucose/mannose-6-phosphate isomerase: Vdis_2389.
(2) D-Mannose 6-phosphate <=> D-Mannose 1-phosphate. Reaction R01818. No gene is listed for this step.
(3) D-Mannose 1-phosphate <=> GDP-mannose. GTP + D-Mannose 1-phosphate <=> Diphosphate + GDP-mannose (R00885, EC 2.7.7.13). Catalysed by mannose-1-phosphate guanylyltransferase: Vdis_1467, Vdis_1515, Vdis_1821.
(4) GDP-mannose <=> GDP-4-dehydro-6-deoxy-D-mannose. Reaction R00888. No gene is listed for this step.
(5) GDP-4-dehydro-6-deoxy-D-mannose <=> GDP-4-amino-4,6-dideoxy-alpha-D-mannose. GDP-4-amino-4,6-dideoxy-alpha-D-mannose + 2-Oxoglutarate <=> GDP-4-dehydro-6-deoxy-D-mannose + L-Glutamate (R10460, EC 2.6.1.102). Catalysed by perosamine synthetase: Vdis_1728.

## Serine biosynthesis, glycerate-3P => serine (module M00020, partly present)
(1) 3-Phospho-D-glycerate <=> 3-Phosphonooxypyruvate. 3-Phospho-D-glycerate + NAD+ <=> 3-Phosphonooxypyruvate + NADH + H+ (R01513, EC 1.1.1.95). Catalysed by D-3-phosphoglycerate dehydrogenase / 2-oxoglutarate reductase: Vdis_0260, Vdis_1333.
(2) 3-Phosphonooxypyruvate <=> O-Phospho-L-serine. Reaction R04173. No gene is listed for this step.
(3) O-Phospho-L-serine <=> L-Serine. O-Phospho-L-serine + H2O <=> L-Serine + Orthophosphate (R00582, EC 3.1.3.3). Catalysed by phosphoserine phosphatase: Vdis_0735.

## Assimilatory nitrate reduction, nitrate => ammonia (module M00531, partly present)
(1) Nitrate <=> Nitrite. Nitrite + Acceptor + H2O <=> Nitrate + Reduced acceptor (R00798, EC 1.7.99.-). Catalysed by nitrate reductase / nitrite oxidoreductase, alpha subunit: Vdis_1441; nitrate reductase / nitrite oxidoreductase, beta subunit: Vdis_1440; nitrate reductase gamma subunit: Vdis_1442.
(2) Nitrite <=> Ammonia. Ammonia + 2 H2O + 6 Oxidized ferredoxin <=> Nitrite + 6 Reduced ferredoxin + 6 H+ (R00790, EC 1.7.7.1). Catalysed by ferredoxin-nitrite reductase: Vdis_1436.

## Heme biosynthesis, archaea, siroheme => heme (module M00847, partly present)
(1) Siroheme <=> 12,18-Didecarboxysiroheme. Reaction R12000. No gene is listed for this step.
(2) 12,18-Didecarboxysiroheme <=> Fe-coproporphyrin III (R12001). Catalysed by Fe-coproporphyrin III synthase: Vdis_0321.
(3) Fe-coproporphyrin III <=> Heme. Fe-coproporphyrin III + 2 S-Adenosyl-L-methionine <=> Heme + 2 CO2 + 2 5'-Deoxyadenosine + 2 L-Methionine (R12002, EC 1.3.98.6). Catalysed by AdoMet-dependent heme synthase: Vdis_0320.

## Further reactions
* Acetoacetyl-[acp] <=> (3R)-3-Hydroxybutanoyl-[acyl-carrier protein]. (3R)-3-Hydroxybutanoyl-[acyl-carrier protein] + NADP+ <=> Acetoacetyl-[acp] + NADPH + H+ (R04533, EC 1.1.1.100). Catalysed by 3-oxoacyl-[acyl-carrier protein] reductase: Vdis_0091, Vdis_1620, Vdis_1921, Vdis_2442, Vdis_2463.
* 3-Oxohexanoyl-[acp] <=> (3R)-3-Hydroxyhexanoyl-[acyl-carrier protein]. (3R)-3-Hydroxyhexanoyl-[acyl-carrier protein] + NADP+ <=> 3-Oxohexanoyl-[acp] + NADPH + H+ (R04953, EC 1.1.1.100). Catalysed by 3-oxoacyl-[acyl-carrier protein] reductase: Vdis_0091, Vdis_1620, Vdis_1921, Vdis_2442, Vdis_2463.
* 3-Oxooctanoyl-[acp] <=> (3R)-3-Hydroxyoctanoyl-[acyl-carrier protein]. (3R)-3-Hydroxyoctanoyl-[acyl-carrier protein] + NADP+ <=> 3-Oxooctanoyl-[acp] + NADPH + H+ (R04536, EC 1.1.1.100). Catalysed by 3-oxoacyl-[acyl-carrier protein] reductase: Vdis_0091, Vdis_1620, Vdis_1921, Vdis_2442, Vdis_2463.
* 3-Oxodecanoyl-[acp] <=> (3R)-3-Hydroxydecanoyl-[acyl-carrier protein]. (3R)-3-Hydroxydecanoyl-[acyl-carrier protein] + NADP+ <=> 3-Oxodecanoyl-[acp] + NADPH (R04534, EC 1.1.1.100). Catalysed by 3-oxoacyl-[acyl-carrier protein] reductase: Vdis_0091, Vdis_1620, Vdis_1921, Vdis_2442, Vdis_2463.
* 3-Oxododecanoyl-[acp] <=> (3R)-3-Hydroxydodecanoyl-[acyl-carrier protein]. (3R)-3-Hydroxydodecanoyl-[acyl-carrier protein] + NADP+ <=> 3-Oxododecanoyl-[acp] + NADPH + H+ (R04964, EC 1.1.1.100). Catalysed by 3-oxoacyl-[acyl-carrier protein] reductase: Vdis_0091, Vdis_1620, Vdis_1921, Vdis_2442, Vdis_2463.
* 3-Oxotetradecanoyl-[acp] <=> (3R)-3-Hydroxytetradecanoyl-[acyl-carrier protein]. (3R)-3-Hydroxytetradecanoyl-[acyl-carrier protein] + NADP+ <=> 3-Oxotetradecanoyl-[acp] + NADPH + H+ (R04566, EC 1.1.1.100). Catalysed by 3-oxoacyl-[acyl-carrier protein] reductase: Vdis_0091, Vdis_1620, Vdis_1921, Vdis_2442, Vdis_2463.
* 3-Oxohexadecanoyl-[acp] <=> (3R)-3-Hydroxypalmitoyl-[acyl-carrier protein]. (3R)-3-Hydroxypalmitoyl-[acyl-carrier protein] + NADP+ <=> 3-Oxohexadecanoyl-[acp] + NADPH + H+ (R04543, EC 1.1.1.100). Catalysed by 3-oxoacyl-[acyl-carrier protein] reductase: Vdis_0091, Vdis_1620, Vdis_1921, Vdis_2442, Vdis_2463.
* 3-Oxopalmitoyl-CoA <=> Tetradecanoyl-CoA + Acetyl-CoA. Tetradecanoyl-CoA + Acetyl-CoA <=> CoA + 3-Oxopalmitoyl-CoA (R03991, EC 2.3.1.16). Catalysed by acetyl-CoA acyltransferase: Vdis_2251.
* 3-Oxotetradecanoyl-CoA <=> Lauroyl-CoA + Acetyl-CoA. Lauroyl-CoA + Acetyl-CoA <=> CoA + 3-Oxotetradecanoyl-CoA (R03858, EC 2.3.1.16). Catalysed by acetyl-CoA acyltransferase: Vdis_2251.
* 3-Oxododecanoyl-CoA <=> Decanoyl-CoA + Acetyl-CoA. Decanoyl-CoA + Acetyl-CoA <=> CoA + 3-Oxododecanoyl-CoA (R04742, EC 2.3.1.16). Catalysed by acetyl-CoA acyltransferase: Vdis_2251.
* 3-Oxodecanoyl-CoA <=> Octanoyl-CoA + Acetyl-CoA. Octanoyl-CoA + Acetyl-CoA <=> CoA + 3-Oxodecanoyl-CoA (R03778, EC 2.3.1.16). Catalysed by acetyl-CoA acyltransferase: Vdis_2251.
* 3-Oxooctanoyl-CoA <=> Hexanoyl-CoA + Acetyl-CoA. Hexanoyl-CoA + Acetyl-CoA <=> CoA + 3-Oxooctanoyl-CoA (R04747, EC 2.3.1.16). Catalysed by acetyl-CoA acyltransferase: Vdis_2251.
* 3-Oxohexanoyl-CoA <=> Butanoyl-CoA + Acetyl-CoA. Acetyl-CoA + Butanoyl-CoA <=> CoA + 3-Oxohexanoyl-CoA (R01177, EC 2.3.1.16, 2.3.1.9). Catalysed by acetyl-CoA C-acetyltransferase: Vdis_0257, Vdis_0552, Vdis_0553, Vdis_1667, Vdis_1768, Vdis_1966; acetyl-CoA acyltransferase: Vdis_2251.
* Propenoyl-CoA <=> Propanoyl-CoA. Propanoyl-CoA + NADP+ <=> Propenoyl-CoA + NADPH + H+ (R00919, EC 1.3.1.84). Catalysed by acryloyl-coenzyme A reductase: Vdis_0393.
* (R)-Methylmalonyl-CoA <=> Succinyl-CoA (R00833, EC 5.4.99.2). Catalysed by methylmalonyl-CoA mutase, N-terminal domain: Vdis_0037; methylmalonyl-CoA mutase, C-terminal domain: Vdis_0038.
* 7,9,12-Octaketide intermediate 3 <=> Octaketide bicyclic intermediate. 7,9,12-Octaketide intermediate 3 <=> Octaketide bicyclic intermediate + H2O (R09305, EC 4.-.-.-). Catalysed by cyclase: Vdis_1898.
* 3-Oxo-OPC8-CoA <=> OPC6-CoA. OPC6-CoA + Acetyl-CoA <=> CoA + 3-Oxo-OPC8-CoA (R07891, EC 2.3.1.16). Catalysed by acetyl-CoA acyltransferase: Vdis_2251.
* 3-Oxo-OPC6-CoA <=> OPC4-CoA. OPC4-CoA + Acetyl-CoA <=> CoA + 3-Oxo-OPC6-CoA (R07895, EC 2.3.1.16). Catalysed by acetyl-CoA acyltransferase: Vdis_2251.
* 3-Oxo-OPC4-CoA <=> (+)-7-Isojasmonic acid CoA. (+)-7-Isojasmonic acid CoA + Acetyl-CoA <=> CoA + 3-Oxo-OPC4-CoA (R07899, EC 2.3.1.16). Catalysed by acetyl-CoA acyltransferase: Vdis_2251.
* Dolichyl phosphate <=> N-Acetyl-D-glucosaminyldiphosphodolichol. UDP-N-acetyl-alpha-D-glucosamine + Dolichyl phosphate <=> UMP + N-Acetyl-D-glucosaminyldiphosphodolichol (R05969, EC 2.7.8.15). Catalysed by UDP-N-acetylglucosamine--dolichyl-phosphate N-acetylglucosaminephosphotransferase: Vdis_2497.
* D-Erythrose 4-phosphate + Glycerone phosphate <=> Sedoheptulose 1,7-bisphosphate. Sedoheptulose 1,7-bisphosphate <=> Glycerone phosphate + D-Erythrose 4-phosphate (R01829, EC 4.1.2.13). Catalysed by fructose-bisphosphate aldolase, class I: Vdis_0369.
* 6-(Hydroxymethyl)-7,8-dihydropterin <=> 6-Hydroxymethyl-7,8-dihydropterin diphosphate. ATP + 6-(Hydroxymethyl)-7,8-dihydropterin <=> AMP + 6-Hydroxymethyl-7,8-dihydropterin diphosphate (R03503, EC 2.7.6.3). Catalysed by 2-amino-4-hydroxy-6-hydroxymethyldihydropteridine diphosphokinase: Vdis_1521.
* 6-(Hydroxymethyl)-7,8-dihydropterin <=> Dihydropteroate. 6-(Hydroxymethyl)-7,8-dihydropterin + 4-Aminobenzoate <=> Dihydropteroate + H2O (R03066, EC 2.5.1.15). Catalysed by dihydropteroate synthase: Vdis_2486.
* 6-Hydroxymethyl-7,8-dihydropterin diphosphate <=> Dihydropteroate. 6-Hydroxymethyl-7,8-dihydropterin diphosphate + 4-Aminobenzoate <=> Diphosphate + Dihydropteroate (R03067, EC 2.5.1.15). Catalysed by dihydropteroate synthase: Vdis_2486.
* 5'-Methylthioadenosine <=> S-Methyl-5-thio-D-ribose 1-phosphate. 5'-Methylthioadenosine + Orthophosphate <=> Adenine + S-Methyl-5-thio-D-ribose 1-phosphate (R01402, EC 2.4.2.28). Catalysed by 5'-methylthioadenosine phosphorylase: Vdis_0648, Vdis_1116.
* S-Methyl-5-thio-D-ribose 1-phosphate <=> S-Methyl-5-thio-D-ribulose 1-phosphate (R04420, EC 5.3.1.23). Catalysed by methylthioribose-1-phosphate isomerase: Vdis_0830.
* L-2-Aminoadipate <=> 2-Oxoadipate. L-2-Aminoadipate + 2-Oxoglutarate <=> 2-Oxoadipate + L-Glutamate (R01939, EC 2.6.1.39). Catalysed by 2-aminoadipate transaminase: Vdis_1390, Vdis_2342.
* alpha-D-Glucose 6-phosphate <=> beta-D-Glucose 6-phosphate (R02739, EC 5.3.1.9). Catalysed by glucose/mannose-6-phosphate isomerase: Vdis_2389.
* L-Glutamate <=> L-Glutamyl-tRNA(Glu). tRNA(Glu) + L-Glutamate + ATP <=> L-Glutamyl-tRNA(Glu) + Diphosphate + AMP (R05578, EC 6.1.1.17). Catalysed by glutamyl-tRNA synthetase: Vdis_2494.
* 2-Phosphoglycolate <=> Glycolate. 2-Phosphoglycolate + H2O <=> Glycolate + Orthophosphate (R01334, EC 3.1.3.18). Catalysed by phosphoglycolate phosphatase: Vdis_0809; phosphoglycolate phosphatase: Vdis_0801.
* Glycolate + Oxygen <=> Glyoxylate + Hydrogen peroxide (R00475, EC 1.1.3.15). Catalysed by glycolate dehydrogenase FAD-linked subunit: Vdis_0526, Vdis_2140; glycolate dehydrogenase FAD-binding subunit: Vdis_0527; glycolate dehydrogenase iron-sulfur subunit: Vdis_0528.
* Glyoxylate + L-Glutamate <=> 2-Oxoglutarate + Glycine. Glycine + 2-Oxoglutarate <=> Glyoxylate + L-Glutamate (R00372, EC 2.6.1.-). Catalysed by 2-aminoadipate transaminase: Vdis_1390, Vdis_2342.
* Glyoxylate <=> Glycine. L-Alanine + Glyoxylate <=> Pyruvate + Glycine (R00369, EC 2.6.1.-). Catalysed by 2-aminoadipate transaminase: Vdis_1390, Vdis_2342.
* Glycine <=> Ammonia. Glycine + Tetrahydrofolate + NAD+ <=> 5,10-Methylenetetrahydrofolate + Ammonia + CO2 + NADH + H+ (R01221, EC 1.4.1.27). Catalysed by dihydrolipoyl dehydrogenase: Vdis_0063.
* 3-Ketoglutaryl-[acp] methyl ester <=> 3-Hydroxyglutaryl-[acp] methyl ester. 3-Ketoglutaryl-[acp] methyl ester + NADPH + H+ <=> 3-Hydroxyglutaryl-[acp] methyl ester + NADP+ (R10116, EC 1.1.1.100). Catalysed by 3-oxoacyl-[acyl-carrier protein] reductase: Vdis_0091, Vdis_1620, Vdis_1921, Vdis_2442, Vdis_2463.
* 3-Ketopimeloyl-[acp] methyl ester <=> 3-Hydroxypimeloyl-[acp] methyl ester. 3-Ketopimeloyl-[acp] methyl ester + NADPH + H+ <=> 3-Hydroxypimeloyl-[acp] methyl ester + NADP+ (R10120, EC 1.1.1.100). Catalysed by 3-oxoacyl-[acyl-carrier protein] reductase: Vdis_0091, Vdis_1620, Vdis_1921, Vdis_2442, Vdis_2463.
* Uridine <=> alpha-D-Ribose 1-phosphate. Uridine + Orthophosphate <=> Uracil + alpha-D-Ribose 1-phosphate (R01876, EC 2.4.2.3). Catalysed by uridine phosphorylase: Vdis_1659.
* alpha-D-Ribose 1-phosphate <=> D-Ribose 1,5-bisphosphate. alpha-D-Ribose 1-phosphate + ATP <=> D-Ribose 1,5-bisphosphate + ADP (R13089, EC 2.7.1.239). Catalysed by alpha-D-ribose-1-phosphate 5-kinase (ATP): Vdis_1517.
* D-Ribulose 1-phosphate <=> Glycerone phosphate. D-Ribulose 1-phosphate <=> Glycerone phosphate + Glycolaldehyde (R12696, EC 4.1.2.17). Catalysed by L-fuculose-phosphate aldolase: Vdis_2014.
* Adenylyl-[sulfur-carrier protein] <=> Thiocarboxy-[sulfur-carrier protein]. [Enzyme]-S-sulfanylcysteine + Adenylyl-[sulfur-carrier protein] + Reduced acceptor <=> AMP + Thiocarboxy-[sulfur-carrier protein] + [Enzyme]-cysteine + Acceptor (R07461, EC 2.8.1.4). Catalysed by tRNA uracil 4-sulfurtransferase: Vdis_1561.
* 1,4-Dihydroxy-2-naphthoate + all-trans-Polyprenyl diphosphate <=> Demethylmenaquinol. all-trans-Polyprenyl diphosphate + 1,4-Dihydroxy-2-naphthoate <=> Demethylmenaquinol + Diphosphate + CO2 (R10757, EC 2.5.1.74). Catalysed by 1,4-dihydroxy-2-naphthoate polyprenyltransferase: Vdis_1427, Vdis_2430.
* Demethylmenaquinol <=> Menaquinol. Demethylmenaquinol + S-Adenosyl-L-methionine <=> Menaquinol + S-Adenosyl-L-homocysteine (R09736, EC 2.1.1.163). Catalysed by demethylmenaquinone methyltransferase / 2-methoxy-6-polyprenyl-1,4-benzoquinol methylase: Vdis_2193.
* 4-Hydroxy-3-polyprenylbenzoate <=> 2-Polyprenylphenol. 2-Polyprenylphenol + CO2 <=> 4-Hydroxy-3-polyprenylbenzoate (R04985, EC 4.1.1.98). Catalysed by 4-hydroxy-3-polyprenylbenzoate decarboxylase: Vdis_1428; flavin prenyltransferase: Vdis_0046.
* 2-Methoxy-6-all-trans-polyprenyl-1,4-benzoquinol <=> 5-Methoxy-2-methyl-3-(all-trans-polyprenyl)benzene-1,4-diol. S-Adenosyl-L-methionine + 2-Methoxy-6-all-trans-polyprenyl-1,4-benzoquinol <=> S-Adenosyl-L-homocysteine + 5-Methoxy-2-methyl-3-(all-trans-polyprenyl)benzene-1,4-diol (R09737, EC 2.1.1.201). Catalysed by demethylmenaquinone methyltransferase / 2-methoxy-6-polyprenyl-1,4-benzoquinol methylase: Vdis_2193.
* meso-2,6-Diaminoheptanedioate <=> L-Lysine. meso-2,6-Diaminoheptanedioate <=> L-Lysine + CO2 (R00451, EC 4.1.1.20). Catalysed by diaminopimelate decarboxylase: Vdis_0283.
* N-Succinyl-LL-2,6-diaminoheptanedioate <=> LL-2,6-Diaminoheptanedioate. N-Succinyl-LL-2,6-diaminoheptanedioate + H2O <=> Succinate + LL-2,6-Diaminoheptanedioate (R02734, EC 3.5.1.18). Catalysed by succinyl-diaminopimelate desuccinylase: Vdis_0105, Vdis_0295, Vdis_0534, Vdis_2038.
* 3-Oxoadipyl-CoA <=> Succinyl-CoA. Succinyl-CoA + Acetyl-CoA <=> CoA + 3-Oxoadipyl-CoA (R00829, EC 2.3.1.16). Catalysed by acetyl-CoA acyltransferase: Vdis_2251.
* L-Leucine <=> 4-Methyl-2-oxopentanoate. L-Leucine + 2-Oxoglutarate <=> 4-Methyl-2-oxopentanoate + L-Glutamate (R01090, EC 2.6.1.42). Catalysed by branched-chain amino acid aminotransferase: Vdis_2391.
* Oxaloacetate <=> L-Aspartate. L-Aspartate + 2-Oxoglutarate <=> Oxaloacetate + L-Glutamate (R00355, EC 2.6.1.1). Catalysed by aspartate aminotransferase: Vdis_0203, Vdis_1616, Vdis_2492.
* Coenzyme M 7-mercaptoheptanoylthreonine-phosphate heterodisulfide <=> Coenzyme B + Coenzyme M. Coenzyme B + Coenzyme M + 2 Oxidized ferredoxin <=> Coenzyme M 7-mercaptoheptanoylthreonine-phosphate heterodisulfide + 2 Reduced ferredoxin + 2 H+ (R11931, EC 1.8.7.3). Catalysed by heterodisulfide reductase subunit A2: Vdis_0689, Vdis_2279; heterodisulfide reductase subunit C2: Vdis_0690.
* Coenzyme M 7-mercaptoheptanoylthreonine-phosphate heterodisulfide <=> Coenzyme B + Coenzyme M. Coenzyme B + Coenzyme M + 2 Coenzyme F420 + 2 Reduced ferredoxin + 2 H+ <=> Coenzyme M 7-mercaptoheptanoylthreonine-phosphate heterodisulfide + 2 Reduced coenzyme F420 + 2 Oxidized ferredoxin (R11928, EC 1.8.98.4). Catalysed by heterodisulfide reductase subunit A2: Vdis_0689, Vdis_2279; heterodisulfide reductase subunit C2: Vdis_0690.
* Coenzyme M 7-mercaptoheptanoylthreonine-phosphate heterodisulfide <=> Coenzyme B + Coenzyme M. Coenzyme B + Coenzyme M + 2 Reduced ferredoxin + 2 H+ <=> Coenzyme M 7-mercaptoheptanoylthreonine-phosphate heterodisulfide + 2 Oxidized ferredoxin + 2 Hydrogen (R11943, EC 1.8.98.5). Catalysed by heterodisulfide reductase subunit A2: Vdis_0689, Vdis_2279; heterodisulfide reductase subunit C2: Vdis_0690.
* Coenzyme M 7-mercaptoheptanoylthreonine-phosphate heterodisulfide <=> Coenzyme B + Coenzyme M. Coenzyme B + Coenzyme M + 2 Reduced ferredoxin + 2 CO2 + 2 H+ <=> Coenzyme M 7-mercaptoheptanoylthreonine-phosphate heterodisulfide + 2 Oxidized ferredoxin + 2 Formate (R11944, EC 1.8.98.6). Catalysed by heterodisulfide reductase subunit A2: Vdis_0689, Vdis_2279; heterodisulfide reductase subunit C2: Vdis_0690; formate dehydrogenase (coenzyme F420) alpha subunit: Vdis_2449.
* Indoleglycerol phosphate <=> Indole. Indoleglycerol phosphate <=> Indole + D-Glyceraldehyde 3-phosphate (R02340, EC 4.2.1.20). Catalysed by tryptophan synthase alpha chain: Vdis_0224; tryptophan synthase beta chain: Vdis_0225; tryptophan synthase beta chain: Vdis_2212.
* Nitric oxide <=> Nitrous oxide. 2 Nitric oxide + 2 Ferrocytochrome c + 2 H+ <=> Nitrous oxide + 2 Ferricytochrome c + H2O (R00294, EC 1.7.2.5). Catalysed by nitric oxide reductase subunit B: Vdis_1451.
* Acetate <=> Acetyl-CoA. ATP + Acetate + CoA <=> AMP + Diphosphate + Acetyl-CoA (R00235, EC 6.2.1.1). Catalysed by acetyl-CoA synthetase: Vdis_0350, Vdis_1529, Vdis_2325.
* IMP <=> Inosine. IMP + H2O <=> Inosine + Orthophosphate (R01126, EC 3.1.3.5). Catalysed by 5'/3'-nucleotidase: Vdis_1284.
* AMP <=> Adenosine. AMP + H2O <=> Adenosine + Orthophosphate (R00183, EC 3.1.3.5). Catalysed by 5'/3'-nucleotidase: Vdis_1284.
* 2-trans,6-trans-Farnesal <=> Farnesoic acid. 2-trans,6-trans-Farnesal + NAD+ + H2O <=> Farnesoic acid + NADH + H+ (R08146, EC 1.2.1.3). Catalysed by aldehyde dehydrogenase (NAD+): Vdis_1136.
* Maleic acid <=> Fumarate (R01087, EC 5.2.1.1). Catalysed by maleate isomerase: Vdis_0556.
* L-Threonine <=> 2-Oxobutanoate. L-Threonine <=> 2-Oxobutanoate + Ammonia (R00996, EC 4.3.1.19). Catalysed by threonine dehydratase: Vdis_0971, Vdis_1871, Vdis_2491.
* D-Fructose 6-phosphate <=> D-Glucosamine 6-phosphate. L-Glutamine + D-Fructose 6-phosphate <=> L-Glutamate + D-Glucosamine 6-phosphate (R00768, EC 2.6.1.16). Catalysed by glutamine---fructose-6-phosphate transaminase (isomerizing): Vdis_1825.
* Ammonia <=> L-Glutamine. ATP + L-Glutamate + Ammonia <=> ADP + Orthophosphate + L-Glutamine (R00253, EC 6.3.1.2). Catalysed by glutamine synthetase: Vdis_0723.
* (2R)-3-Sulfolactate <=> 3-Sulfopyruvate. (2R)-3-Sulfolactate + NAD+ <=> 3-Sulfopyruvate + NADH + H+ (R07136, EC 1.1.1.37). Catalysed by malate dehydrogenase: Vdis_1757.
* D-Glyceraldehyde <=> D-Glycerate. D-Glyceraldehyde + H2O + Oxidized ferredoxin <=> D-Glycerate + H+ + Reduced ferredoxin (R08571, EC 1.2.7.5). Catalysed by aldehyde:ferredoxin oxidoreductase: Vdis_0035, Vdis_0074, Vdis_0495, Vdis_2192.
* L-Tyrosine <=> 3-(4-Hydroxyphenyl)pyruvate. L-Tyrosine + 2-Oxoglutarate <=> 3-(4-Hydroxyphenyl)pyruvate + L-Glutamate (R00734, EC 2.6.1.1, 2.6.1.9). Catalysed by aspartate aminotransferase: Vdis_0203, Vdis_1616, Vdis_2492; histidinol-phosphate aminotransferase: Vdis_0604.
* D-Altronate <=> 2-Dehydro-3-deoxy-D-gluconate. D-Altronate <=> 2-Dehydro-3-deoxy-D-gluconate + H2O (R01540, EC 4.2.1.7). Catalysed by altronate dehydratase small subunit: Vdis_0376; altronate dehydratase large subunit: Vdis_0377.
* L-Serine <=> Pyruvate. L-Serine <=> Pyruvate + Ammonia (R00220, EC 4.3.1.19). Catalysed by threonine dehydratase: Vdis_0971, Vdis_1871, Vdis_2491.
* 3-Aminopropanal <=> beta-Alanine. 3-Aminopropanal + NAD+ + H2O <=> beta-Alanine + NADH + H+ (R00904, EC 1.2.1.3). Catalysed by aldehyde dehydrogenase (NAD+): Vdis_1136.
* 1D-myo-Inositol 3-phosphate <=> myo-Inositol. 1D-myo-Inositol 3-phosphate + H2O <=> myo-Inositol + Orthophosphate (R01187, EC 3.1.3.25). Catalysed by myo-inositol-1(or 4)-monophosphatase: Vdis_0244.
* N4-Acetylaminobutanal <=> 4-Acetamidobutanoate. N4-Acetylaminobutanal + NAD+ + H2O <=> 4-Acetamidobutanoate + NADH + H+ (R05050, EC 1.2.1.3). Catalysed by aldehyde dehydrogenase (NAD+): Vdis_1136.
* (S)-1-Pyrroline-5-carboxylate <=> L-Proline. L-Proline + NADP+ <=> (S)-1-Pyrroline-5-carboxylate + NADPH + H+ (R01251, EC 1.5.1.2). Catalysed by pyrroline-5-carboxylate reductase: Vdis_1047.
* 3'-Phosphoadenylyl sulfate <=> Sulfite. Thioredoxin + 3'-Phosphoadenylyl sulfate <=> Thioredoxin disulfide + Sulfite + Adenosine 3',5'-bisphosphate (R02021, EC 1.8.4.8). Catalysed by phosphoadenosine phosphosulfate reductase: Vdis_1880.
* Dihydrolipoylprotein <=> Lipoylprotein. Dihydrolipoylprotein + NAD+ <=> Lipoylprotein + NADH + H+ (R03815, EC 1.8.1.4). Catalysed by dihydrolipoyl dehydrogenase: Vdis_0063.
* 2,5-Dioxopentanoate <=> 2-Oxoglutarate. 2,5-Dioxopentanoate + NADP+ + H2O <=> 2-Oxoglutarate + NADPH + H+ (R00264, EC 1.2.1.3). Catalysed by aldehyde dehydrogenase (NAD+): Vdis_1136.
* (S)-1-Pyrroline-5-carboxylate <=> L-Proline. L-Proline + NAD+ <=> (S)-1-Pyrroline-5-carboxylate + NADH + H+ (R01248, EC 1.5.1.2). Catalysed by pyrroline-5-carboxylate reductase: Vdis_1047.
* GMP <=> Guanosine. GMP + H2O <=> Guanosine + Orthophosphate (R01227, EC 3.1.3.5). Catalysed by 5'/3'-nucleotidase: Vdis_1284.
* Prephenate <=> Phenylpyruvate. Prephenate <=> Phenylpyruvate + H2O + CO2 (R01373, EC 4.2.1.51). Catalysed by prephenate dehydratase: Vdis_0680.
* Phenylpyruvate <=> L-Phenylalanine. L-Phenylalanine + 2-Oxoglutarate <=> Phenylpyruvate + L-Glutamate (R00694, EC 2.6.1.1, 2.6.1.9). Catalysed by aspartate aminotransferase: Vdis_0203, Vdis_1616, Vdis_2492; histidinol-phosphate aminotransferase: Vdis_0604.
* 4-Aminobutanoate <=> Succinate semialdehyde. 4-Aminobutanoate + 2-Oxoglutarate <=> Succinate semialdehyde + L-Glutamate (R01648, EC 2.6.1.19). Catalysed by 4-aminobutyrate aminotransferase: Vdis_1316, Vdis_2377.
* L-Arogenate <=> L-Phenylalanine. L-Arogenate <=> L-Phenylalanine + H2O + CO2 (R00691, EC 4.2.1.51). Catalysed by prephenate dehydratase: Vdis_0680.
* UDP-glucuronate <=> UDP-D-xylose. UDP-glucuronate <=> UDP-D-xylose + CO2 (R01384, EC 4.1.1.35). Catalysed by UDP-glucuronate decarboxylase: Vdis_2498.
* UDP-glucose <=> UDP-6-sulfoquinovose. UDP-glucose + Sulfite <=> UDP-6-sulfoquinovose + H2O (R05775, EC 3.13.1.1). Catalysed by UDP-sulfoquinovose synthase: Vdis_0939.
* Betaine aldehyde <=> Betaine. Betaine aldehyde + NAD+ + H2O <=> Betaine + NADH + 2 H+ (R02565, EC 1.2.1.8). Catalysed by betaine-aldehyde dehydrogenase: Vdis_1653.
* Betaine aldehyde <=> Betaine. Betaine aldehyde + NADP+ + H2O <=> Betaine + NADPH + 2 H+ (R02566, EC 1.2.1.8). Catalysed by betaine-aldehyde dehydrogenase: Vdis_1653.
* Nitrate <=> Nitrite. Nitrate + Hydroquinone <=> Nitrite + Quinone + H2O (R09497, EC 1.7.5.1). Catalysed by nitrate reductase / nitrite oxidoreductase, alpha subunit: Vdis_1441; nitrate reductase / nitrite oxidoreductase, beta subunit: Vdis_1440; nitrate reductase gamma subunit: Vdis_1442.
* Starch <=> D-Glucose 1-phosphate. Starch + Orthophosphate <=> Amylose + D-Glucose 1-phosphate (R02111, EC 2.4.1.1). Catalysed by glycogen phosphorylase: Vdis_1479.
* Hexadecanoic acid <=> Palmitoyl-CoA. ATP + Hexadecanoic acid + CoA <=> AMP + Palmitoyl-CoA + Diphosphate (R01280, EC 6.2.1.3). Catalysed by long-chain-fatty-acid---CoA ligase: Vdis_0349.
* D-Ribose 5-phosphate <=> 5-Phospho-alpha-D-ribose 1-diphosphate. ATP + D-Ribose 5-phosphate <=> AMP + 5-Phospho-alpha-D-ribose 1-diphosphate (R01049, EC 2.7.6.1). Catalysed by ribose-phosphate pyrophosphokinase: Vdis_0901.
* (Glc)3 (GlcNAc)2 (Man)9 (PP-Dol)1 + Protein asparagine <=> Dolichyl diphosphate + (Glc)3 (GlcNAc)2 (Man)9 (Asn)1. Protein asparagine + G00008 <=> Dolichyl diphosphate + G00009 (R05976, EC 2.4.99.18). Catalysed by dolichyl-diphosphooligosaccharide---protein glycosyltransferase: Vdis_2064.
* ADP + Orthophosphate <=> ATP + H2O. ATP + H2O <=> ADP + Orthophosphate (R00086, EC 3.6.1.15). Catalysed by nucleoside-triphosphatase: Vdis_0241.
* D-Ribose 5-phosphate + D-Glyceraldehyde 3-phosphate + L-Glutamine <=> Pyridoxal phosphate. D-Ribose 5-phosphate + D-Glyceraldehyde 3-phosphate + L-Glutamine <=> Pyridoxal phosphate + L-Glutamate + 3 H2O + Orthophosphate (R10089, EC 4.3.3.6). Catalysed by pyridoxal 5'-phosphate synthase pdxS subunit: Vdis_0573; pyridoxal 5'-phosphate synthase pdxT subunit: Vdis_0574.
* 2-Oxoadipate <=> Glutaryl-CoA. 2-Oxoadipate + CoA + NAD+ <=> Glutaryl-CoA + CO2 + NADH + H+ (R01933, EC 1.2.1.-). Catalysed by dihydrolipoyl dehydrogenase: Vdis_0063.
* 3-Oxostearoyl-[acp] <=> (3R)-3-Hydroxyoctadecanoyl-[acyl-carrier protein]. 3-Oxostearoyl-[acp] + NADPH + H+ <=> (3R)-3-Hydroxyoctadecanoyl-[acyl-carrier protein] + NADP+ (R07763, EC 1.1.1.100). Catalysed by 3-oxoacyl-[acyl-carrier protein] reductase: Vdis_0091, Vdis_1620, Vdis_1921, Vdis_2442, Vdis_2463.
* Retinol <=> Retinal. Retinol + NAD+ <=> Retinal + NADH + H+ (R02124, EC 1.1.1.1). Catalysed by alcohol dehydrogenase, propanol-preferring: Vdis_0262.
* Acetoacetyl-CoA <=> Acetoacetate. ATP + Acetoacetate + CoA <=> AMP + Diphosphate + Acetoacetyl-CoA (R01357, EC 6.2.1.16). Catalysed by acetoacetyl-CoA synthetase: Vdis_2419.
* 3-Oxopropanoate <=> beta-Alanine. beta-Alanine + 2-Oxoglutarate <=> 3-Oxopropanoate + L-Glutamate (R00908, EC 2.6.1.19, 2.6.1.55). Catalysed by 4-aminobutyrate aminotransferase: Vdis_1316, Vdis_2377; taurine---2-oxoglutarate transaminase: Vdis_0499.
* Propanoyl-CoA <=> 2-Methylacetoacetyl-CoA. Propanoyl-CoA + Acetyl-CoA <=> CoA + 2-Methylacetoacetyl-CoA (R00927, EC 2.3.1.16). Catalysed by acetyl-CoA acyltransferase: Vdis_2251.
* L-Glutamate <=> L-Glutamine. L-Glutamine + H2O <=> L-Glutamate + Ammonia (R00256, EC 3.5.1.2, 6.3.5.5). Catalysed by carbamoyl-phosphate synthase large subunit: Vdis_0205; carbamoyl-phosphate synthase small subunit: Vdis_0204; phosphoribosylformylglycinamidine synthase subunit PurQ / glutaminase: Vdis_0576.
* 2-Oxoglutarate <=> L-Glutamate. 2 L-Glutamate + NADP+ <=> L-Glutamine + 2-Oxoglutarate + NADPH + H+ (R00114, EC 1.4.1.13). Catalysed by glutamate synthase (NADPH) small chain: Vdis_1723.
* 2-Oxoglutarate <=> L-Glutamate. L-Glutamate + NAD+ + H2O <=> 2-Oxoglutarate + Ammonia + NADH + H+ (R00243, EC 1.4.1.3). Catalysed by glutamate dehydrogenase (NAD(P)+): Vdis_1840.
* (4R)-4-Hydroxy-2-oxoglutarate <=> L-erythro-4-Hydroxyglutamate. L-erythro-4-Hydroxyglutamate + 2-Oxoglutarate <=> (4R)-4-Hydroxy-2-oxoglutarate + L-Glutamate (R05052, EC 2.6.1.1). Catalysed by aspartate aminotransferase: Vdis_0203, Vdis_1616, Vdis_2492.
* Glyoxylate <=> Glycolate. Glycolate + Acceptor <=> Glyoxylate + Reduced acceptor (R00476, EC 1.1.99.14). Catalysed by glycolate dehydrogenase FAD-linked subunit: Vdis_0526, Vdis_2140; glycolate dehydrogenase FAD-binding subunit: Vdis_0527; glycolate dehydrogenase iron-sulfur subunit: Vdis_0528.
* Ammonia <=> Carbamoyl phosphate. ATP + Ammonia + HCO3- <=> ADP + Carbamoyl phosphate + H2O (R00150, EC 2.7.2.2). Catalysed by carbamate kinase: Vdis_0753.
* Acetate <=> Acetyl-CoA. ATP + Acetate + CoA <=> ADP + Acetyl-CoA + Orthophosphate (R00229, EC 6.2.1.13). Catalysed by acetate---CoA ligase (ADP-forming) subunit alpha: Vdis_2378; acetate---CoA ligase (ADP-forming) subunit beta: Vdis_2379; acetate---CoA ligase (ADP-forming): Vdis_0634.
* Acetate <=> Acetyl adenylate. ATP + Acetate <=> Diphosphate + Acetyl adenylate (R00316, EC 6.2.1.1). Catalysed by acetyl-CoA synthetase: Vdis_0350, Vdis_1529, Vdis_2325.
* Acetyl adenylate <=> Acetyl-CoA. Acetyl adenylate + CoA <=> AMP + Acetyl-CoA (R00236, EC 6.2.1.1). Catalysed by acetyl-CoA synthetase: Vdis_0350, Vdis_1529, Vdis_2325.
* Acetaldehyde <=> Acetate. Acetaldehyde + NAD+ + H2O <=> Acetate + NADH + H+ (R00710, EC 1.2.1.3). Catalysed by aldehyde dehydrogenase (NAD+): Vdis_1136.
* (S)-Lactate <=> Lactoyl-CoA. Lactoyl-CoA + Propanoate <=> (S)-Lactate + Propanoyl-CoA (R01449, EC 2.8.3.1). Catalysed by propionate CoA-transferase: Vdis_0497.
* Acetyl phosphate <=> Acetate. Acetyl phosphate + H2O <=> Acetate + Orthophosphate (R00317, EC 3.6.1.7). Catalysed by acylphosphatase: Vdis_1790.
* L-Cysteate <=> 3-Sulfopyruvate. L-Cysteate + 2-Oxoglutarate <=> 3-Sulfopyruvate + L-Glutamate (R02433, EC 2.6.1.1). Catalysed by aspartate aminotransferase: Vdis_0203, Vdis_1616, Vdis_2492.
* Pyruvate <=> Mercaptopyruvate. Mercaptopyruvate + Thioredoxin <=> Hydrogen sulfide + Pyruvate + Thioredoxin disulfide (R03105, EC 2.8.1.2). Catalysed by thiosulfate/3-mercaptopyruvate sulfurtransferase: Vdis_1361, Vdis_1372.
